One subsystem of Path2Models BMID000000142746, a genome-scale metabolic model of Pseudomonas aeruginosa DK2: 5 reactions and 4 genes.
The model assigns no subsystems; reactions are grouped by the KEGG pathway of their KEGG reaction, so a group may be only a fragment of its pathway. Arrows are two-way because the pipeline did not curate directions.

1. alpha-D-Glucose 1-phosphate 1,6-phosphomutase, EC 5.4.2.10, 5.4.2.2, 5.4.2.5, 5.4.2.6, 5.4.2.8
   alpha-D-glucose 6-phosphate(2-) ⇌ alpha-D-glucose 1-phosphate(2-)  (intracellular)
   Genes: PADK2_28345
   KEGG R00959

2. UTP:alpha-D-glucose-1-phosphate uridylyltransferase, EC 2.7.7.9
   H(+) + diphosphate(3-) + UDP-D-glucose(2-) ⇌ H(+) + UTP (3-) + alpha-D-glucose 1-phosphate(2-)  (intracellular)
   Genes: PADK2_15530
   KEGG R00289

3. ATP:alpha-D-glucose 6-phosphotransferase, EC 2.7.1.1, 2.7.1.2
   H(+) + alpha-D-glucose 6-phosphate(2-) + ADP ⇌ ATP + alpha-D-glucose  (intracellular)
   Genes: PADK2_08365
   KEGG R01786

4. alpha-D-Glucose 6-phosphate phosphohydrolase, EC 3.1.3.9
   H2O + alpha-D-glucose 6-phosphate(2-) ⇌ phosphate + alpha-D-glucose  (intracellular)
   Genes: PADK2_08365
   KEGG R01788

5. UDP-glucose 4-epimerase, EC 5.1.3.2
   UDP-D-glucose(2-) ⇌ UDP-alpha-D-galactose  (intracellular)
   Genes: PADK2_03985
   KEGG R00291

Subsystem: Galactose metabolism